One subsystem of Gut microbiome atlas model msp_0331, a genome-scale metabolic model of Oscillibacter sp. KLE 1728 & KLE 1745 & sp. PEA192 / Oscillospiraceae VE202-24 (metagenomic species pangenome msp_0331): 6 reactions.
The model file names no subsystems; reactions are grouped by the subsystem or pathway that their identifiers have in BiGG, VMH, KEGG or MetaCyc, so a group may be only a fragment of its pathway.

1. Hydrogen:(acceptor) oxidoreductase, EC 1.12.98.1
   Coenzyme F420 + H2 => Reduced coenzyme F420  (cytosol)

2. rxn07849, EC 1.2.99.5
   H2O + Formylmethanofuran <=> Formate + Methanofuran  (cytosol)

3. Formate:NADP+ oxidoreductase, EC 1.2.1.43
   NADP + Formate => NADPH + CO2  (cytosol)

4. ATP:D-fructose-6-phosphate 1-phosphotransferase, EC 2.7.1.11
   ATP + D-fructose-6-phosphate => ADP + D-fructose-1,6-bisphosphate  (cytosol)

5. D-Fructose-1,6-bisphosphate 1-phosphohydrolase, EC 3.1.3.11
   H2O + D-fructose-1,6-bisphosphate => Phosphate + H+ + D-fructose-6-phosphate  (cytosol)

6. D-Fructose-1,6-bisphosphate D-glyceraldehyde-3-phosphate-lyase, EC 4.1.2.13
   D-fructose-1,6-bisphosphate <=> Glycerone-phosphate + Glyceraldehyde3-phosphate  (cytosol)

Subsystem: Methane metabolism